Cardiolipin Biosynthesis CL(18:1(9Z)/18:1(9Z)/18:2(9Z,12Z)/18:2(9Z,12Z)) (SMP0029052, PW029929)

Organism: Homo sapiens
Category: Metabolic

Description
Cardiolipin (CL) is an important component of the inner mitochondrial membrane where it constitutes about 20% of the total lipid composition. It is essential for the optimal function of numerous enzymes that are involved in mitochondrial energy metabolism. (Wikipedia) Cardiolipin biosynthesis occurs mainly in the mitochondria, but there also exists an alternative synthesis route for CDP-diacylglycerol that takes place in the endoplasmic reticulum. This second route may supplement this pathway. All membrane-localized enzymes are coloured dark green in the image. First, dihydroxyacetone phosphate (or glycerone phosphate) from glycolysis is used by the cytosolic enzyme glycerol-3-phosphate dehydrogenase [NAD(+)] to synthesize sn-glycerol 3-phosphate. Second, the mitochondrial outer membrane enzyme glycerol-3-phosphate acyltransferase esterifies an acyl-group to the sn-1 position of sn-glycerol 3-phosphate to form 1-acyl-sn-glycerol 3-phosphate (lysophosphatidic acid or LPA). Third, the enzyme 1-acyl-sn-glycerol-3-phosphate acyltransferase converts LPA into phosphatidic acid (PA or 1,2-diacyl-sn-glycerol 3-phosphate) by esterifying an acyl-group to the sn-2 position of the glycerol backbone. PA is then transferred to the inner mitochondrial membrane to continue cardiolipin synthesis. Fourth, magnesium-dependent phosphatidate cytidylyltransferase catalyzes the conversion of PA into CDP-diacylglycerol. Fifth, CDP-diacylglycerol--glycerol-3-phosphate 3-phosphatidyltransferase synthesizes phosphatidylglycerophosphate (PGP). Sixth, phosphatidylglycerophosphatase and protein-tyrosine phosphatase dephosphorylates PGP to form phosphatidylglycerol (PG). Last, cardiolipin synthase catalyzes the synthesis of cardiolipin by transferring a phosphatidyl group from a second CDP-diacylglycerol to PG. It requires a divalent metal cation cofactor.

Reactions
1. NADH + Dihydroxyacetone phosphate + Hydrogen Ion => NAD + Glycerol 3-phosphate; catalyst: Glycerol-3-phosphate dehydrogenase [NAD(+)], cytoplasmic (GPD1)
2. Oleoyl-CoA + Glycerol 3-phosphate => Coenzyme A + LPA(18:1(9Z)/0:0); catalyst: Glycerol-3-phosphate acyltransferase 1, mitochondrial (GPAM)
3. LPA(18:1(9Z)/0:0) + Oleoyl-CoA => Coenzyme A + PA(18:1(9Z)/18:1(9Z)); catalyst: 1-acyl-sn-glycerol-3-phosphate acyltransferase epsilon (AGPAT5)
4. Cytidine triphosphate + PA(18:1(9Z)/18:1(9Z)) => CDP-DG(18:1(9Z)/18:1(9Z)) + Pyrophosphate; catalyst: Phosphatidate cytidylyltransferase 2 (CDS2); EC 2.7.7.41
5. CDP-DG(18:1(9Z)/18:1(9Z)) + Glycerol 3-phosphate => Cytidine monophosphate + PGP(18:1(9Z)/18:1(9Z)); catalyst: CDP-diacylglycerol--glycerol-3-phosphate 3-phosphatidyltransferase, mitochondrial (PGS1); EC 2.7.8.5
6. Water + PGP(18:1(9Z)/18:1(9Z)) => PG(18:1(9Z)/18:1(9Z)) + Phosphate; catalyst: Phosphatidylglycerophosphatase and protein-tyrosine phosphatase 1 (PTPMT1)
7. CDP-DG(18:2(9Z,12Z)/18:2(9Z,12Z)) + PG(18:1(9Z)/18:1(9Z)) => Cytidine monophosphate + CL(18:1(9Z)/18:1(9Z)/18:2(9Z,12Z)/18:2(9Z,12Z)); catalyst: Cardiolipin synthase (CRLS1)

Linked pathways
Glycolysis via Dihydroxyacetone phosphate

Proteins
Phosphatidate cytidylyltransferase 2 (CDS2, O95674); Cardiolipin synthase (CRLS1, Q9UJA2); CDP-diacylglycerol--glycerol-3-phosphate 3-phosphatidyltransferase, mitochondrial (PGS1, Q32NB8); Glycerol-3-phosphate acyltransferase 1, mitochondrial (GPAM, Q9HCL2); Glycerol-3-phosphate dehydrogenase [NAD(+)], cytoplasmic (GPD1, P21695); Phosphatidylglycerophosphatase and protein-tyrosine phosphatase 1 (PTPMT1, Q8WUK0); 1-acyl-sn-glycerol-3-phosphate acyltransferase epsilon (AGPAT5, Q9NUQ2)

Metabolites
CDP-DG(18:1(9Z)/18:1(9Z)); CDP-DG(18:2(9Z,12Z)/18:2(9Z,12Z)); CL(18:1(9Z)/18:1(9Z)/18:2(9Z,12Z)/18:2(9Z,12Z)); Coenzyme A; Cytidine monophosphate; Cytidine triphosphate; Dihydroxyacetone phosphate; Glycerol 3-phosphate; Hydrogen Ion; LPA(18:1(9Z)/0:0); NAD; NADH; Oleoyl-CoA; PA(18:1(9Z)/18:1(9Z)); PG(18:1(9Z)/18:1(9Z)); PGP(18:1(9Z)/18:1(9Z)); Phosphate; Pyrophosphate; Water

References
PMID 16678169, PMID 21173190, PMID 22409430, PMID 18238778, PMID 16460752, PMID 24549054, PMID 7772607, PMID 14702039, PMID 17974005